Path2Models BMID000000142212: Phenylalanine, tyrosine and tryptophan biosynthesis
Organism: Staphylococcus aureus subsp. aureus 11819-97
29 reactions and 19 genes.
The model assigns no subsystems; reactions are grouped by the KEGG pathway of their KEGG reaction, so a group may be only a fragment of its pathway. Arrows are two-way because the pipeline did not curate directions.

reaction | equation | compartment | EC | gene rule | PMID
MNXR5139_i: L-serine hydro-lyase [adding 1-C-(indol-3-yl)glycerol 3-phosphate; L-tryptophan and glyceraldehyde-3-phosphate-forming] | H2O + D-glyceraldehyde 3-phosphate + L-tryptophan zwitterion ⇌ L-serine + (1S,2R)-1-C-(indol-3-yl)glycerol 3-phosphate(2-) | intracellular | 4.2.1.20 | MS7_1329 or MS7_1330 | -
MNXR5141_i: (1S,2R)-1-C-(indol-3-yl)glycerol 3-phosphate D-glyceraldehyde-3-phosphate-lyase | indole + D-glyceraldehyde 3-phosphate ⇌ (1S,2R)-1-C-(indol-3-yl)glycerol 3-phosphate(2-) | intracellular | 4.1.2.8, 4.2.1.20 | MS7_1330 | -
MNXR3091_i: 1-(2-Carboxyphenylamino)-1-deoxy-D-ribulose-5-phosphate carboxy-lyase(cyclizing) | H(+) + 1-(2-carboxylatophenylamino)-1-deoxy-D-ribulose 5-phosphate(3-) ⇌ CO(2) + H2O + (1S,2R)-1-C-(indol-3-yl)glycerol 3-phosphate(2-) | intracellular | 4.1.1.48 | MS7_1327 | -
MNXR4404_i: prephenate hydro-lyase (decarboxylating; phenylpyruvate-forming) | H(+) + prephenate ⇌ CO(2) + H2O + keto-phenylpyruvate | intracellular | 1.3.1.12, 4.2.1.51, 4.2.1.91 | MS7_1950 | -
MNXR8552_i: L-arogenate hydro-lyase (decarboxylating; L-phenylalanine-forming) | H(+) + L-arogenate(1-) ⇌ CO(2) + H2O + L-phenylalanine | intracellular | 4.2.1.51, 4.2.1.91 | MS7_1950 | -
MNXR4402_i: Prephenate:NAD+ oxidoreductase(decarboxylating) | prephenate + NAD(+) ⇌ NADH(2-) + CO(2) + 3-(4-hydroxyphenyl)pyruvate | intracellular | 1.3.1.12, 1.3.1.43, 1.3.1.52 | MS7_1322 | -
MNXR32524_i: L-tyrosine:2-oxoglutarate aminotransferase | 2-oxoglutarate + L-tyrosine zwitterion ⇌ 3-(4-hydroxyphenyl)pyruvate + L-glutamate | intracellular | 2.6.1.1, 2.6.1.5, 2.6.1.57, 2.6.1.9 | MS7_0775 or MS7_2682 | -
MNXR4403_i: Prephenate:NADP+ oxidoreductase(decarboxylating) | CO(2) + 3-(4-hydroxyphenyl)pyruvate + NADPH ⇌ NADP(+) + prephenate | intracellular | 1.3.1.13, 1.3.1.43 | MS7_1322 | -
MNXR55917_i: Shikimate:NADP+ 3-oxidoreductase | H(+) + NADPH + 3-Dehydroshikimate ⇌ NADP(+) + shikimate | intracellular | 1.1.1.25, 1.1.1.282 | MS7_1613 | -
MNXR4842_i: ATP:shikimate 3-phosphotransferase | H(+) + 3-phosphoshikimate + ADP ⇌ ATP + shikimate | intracellular | 2.7.1.71 | MS7_1555 | -
MNXR59365_i: Shikimate:pyrroloquinoline-quinone 3-oxidoreductase | 3-Dehydroshikimate + pyrroloquinoline quinol(3-) ⇌ pyrroloquinoline quinone + shikimate | intracellular | 1.1.5.8, 1.1.99.25 | MS7_1613 | -
MNXR56274_i: shikimate:NAD+ 3-oxidoreductase | H(+) + NADH(2-) + 3-Dehydroshikimate ⇌ shikimate + NAD(+) | intracellular | 1.1.1.-, 1.1.1.25, 1.1.1.282 | MS7_1613 | -
MNXR7121_i: L-phenylalanine:NAD+ oxidoreductase (deaminating) | H2O + NAD(+) + L-phenylalanine ⇌ H(+) + NADH(2-) + NH4(+) + keto-phenylpyruvate | intracellular | 1.4.1.20, 1.4.1.9 | MS7_0775 or MS7_2682 | -
MNXR729_i: chorismate pyruvate-lyase (amino-accepting; anthranilate-forming) | H(+) + anthranilate + H2O + pyruvate ⇌ NH4(+) + chorismate(2-) | intracellular | 4.1.3.27 | MS7_1324 or MS7_1325 | -
MNXR1160_i: 5-O-(1-Carboxyvinyl)-3-phosphoshikimate phosphate-lyase (chorismate-forming) | chorismate(2-) + phosphate ⇌ 5-O-(1-carboxylatovinyl)-3-phosphonatoshikimate | intracellular | 4.2.3.5 | MS7_1422 | -
MNXR4464_i: Phosphoenolpyruvate:3-phosphoshikimate 5-O-(1-carboxyvinyl)-transferase | 3-phosphoshikimate + phosphoenolpyruvate ⇌ 5-O-(1-carboxylatovinyl)-3-phosphonatoshikimate + phosphate | intracellular | 2.5.1.19 | MS7_1420 | -
MNXR32743_i: Chorismate pyruvate-lyase (amino-accepting) | H(+) + anthranilate + pyruvate + L-glutamate ⇌ chorismate(2-) + L-glutamine zwitterion | intracellular | 4.1.3.27 | MS7_1324 or MS7_1325 | -
MNXR1159_i: Chorismate pyruvatemutase | chorismate(2-) ⇌ prephenate | intracellular | 5.4.99.5 | MS7_1658 or MS7_1743 | -
MNXR10200_i: L-Phenylalanine:oxygen oxidoreductase (deaminating) | H2O + dioxygen + L-phenylalanine ⇌ NH4(+) + keto-phenylpyruvate + hydrogen peroxide | intracellular | 1.4.3.2 | MS7_0775 or MS7_2682 | -
MNXR14134_i: L-Tyrosine:oxygen oxidoreductase (deaminating) | H(+) + H2O + dioxygen + L-tyrosine zwitterion ⇌ H(+) + NH4(+) + 3-(4-hydroxyphenyl)pyruvate + hydrogen peroxide | intracellular | 1.4.3.2 | MS7_0775 or MS7_2682 | -
MNXR18726_i: L-tyrosine:pyruvate aminotransferase | pyruvate + L-tyrosine zwitterion ⇌ 3-(4-hydroxyphenyl)pyruvate + L-alanine zwitterion | intracellular | 2.6.1.58 | MS7_0775 or MS7_2682 | -
MNXR8072_i: L-phenylalanine:pyruvate aminotransferase | pyruvate + L-phenylalanine ⇌ keto-phenylpyruvate + L-alanine zwitterion | intracellular | 2.6.1.58 | MS7_0775 or MS7_2682 | -
MNXR32168_i: L-Phenylalanine:2-oxoglutarate aminotransferase | 2-oxoglutarate + L-phenylalanine ⇌ keto-phenylpyruvate + L-glutamate | intracellular | 2.6.1.1, 2.6.1.24, 2.6.1.42, 2.6.1.5, 2.6.1.57, 2.6.1.58, 2.6.1.60, 2.6.1.7, 2.6.1.9 | MS7_0775 or MS7_2682 | -
MNXR5140_i: L-serine hydro-lyase (adding indole; L-tryptophan-forming) | H2O + L-tryptophan zwitterion ⇌ indole + L-serine | intracellular | 4.2.1.122, 4.2.1.20 | MS7_1329 or MS7_1330 | -
MNXR1486_i: Phosphoenolpyruvate:D-erythrose-4-phosphate C-(1-carboxyvinyl)transferase (phosphate hydrolysing, 2-carboxy-2-oxoethyl-forming) | H2O + D-erythrose 4-phosphate(2-) + phosphoenolpyruvate ⇌ 7-phospho-2-dehydro-3-deoxy-D-arabino-heptonate + phosphate | intracellular | 2.5.1.54, 4.1.2.15 | MS7_1743 | -
MNXR1594_i: 2-Dehydro-3-deoxy-D-arabino-heptonate 7-phosphate phosphate-lyase (cyclyzing) | (-)-3-dehydroquinate + phosphate ⇌ 7-phospho-2-dehydro-3-deoxy-D-arabino-heptonate | intracellular | 4.2.3.4, 4.6.1.3 | MS7_1421 | -
MNXR55047_i: N-(5-Phospho-D-ribosyl)anthranilate:pyrophosphate phosphoribosyl-transferase | anthranilate + 5-phosphoribosyl diphosphate ⇌ diphosphate(3-) + N-(5-phosphonato-beta-D-ribosyl)anthranilate | intracellular | 2.4.2.18 | MS7_1326 | -
MNXR4422_i: N-(5-Phospho-beta-D-ribosyl)anthranilate ketol-isomerase | N-(5-phosphonato-beta-D-ribosyl)anthranilate ⇌ 1-(2-carboxylatophenylamino)-1-deoxy-D-ribulose 5-phosphate(3-) | intracellular | 5.3.1.24 | MS7_1328 | -
MNXR55233_i: 3-Dehydroquinate hydro-lyase | H2O + 3-Dehydroshikimate ⇌ (-)-3-dehydroquinate | intracellular | 4.2.1.10 | MS7_0855 | -

Genes: MS7_1329, MS7_1330, MS7_0775, MS7_2682, MS7_1743, MS7_1422, MS7_1327, MS7_1328, MS7_1326, MS7_1324, MS7_1325, MS7_1658, MS7_1950, MS7_1322, MS7_1420, MS7_1555, MS7_1613, MS7_0855, MS7_1421